One subsystem of AGORA2 Enterococcus faecalis B4018, a genome-scale metabolic model of Enterococcus faecalis B4018, version 2.01: 155 reactions and 21 genes (part 1 of 2).

- 14-methyl-hexa-decanoyl-ACP + Coenzyme A <=> acyl carrier protein + fa12coa,Anteiso-C17:0 CoA Anteisoheptadecanoyl-CoA in the cytosol. 14-methyl-hexa-decanoyl-ACP[acyl-carrier-protein] transferase (EC 2.3.1.180), encoded by SQ7_RS16490. MetaNetX MNXR53361.
- 2-methylbutanoyl-CoA(4-) + acyl carrier protein <=> 2-methylbutanoyl-ACP,2-methylbutyryl-ACP + Coenzyme A in the cytosol. 2-methylbutanoyl-CoA[acyl-carrier-protein] transferase (EC 2.3.1.180), encoded by SQ7_RS16490. MetaNetX MNXR53357.
- 12-methyl-tetra-decanoyl-ACP + Coenzyme A <=> acyl carrier protein + fa4coa,Anteiso-C15:0 CoA Anteisopentadecanoyl-CoA in the cytosol. 12-methyl-tetra-decanoyl-ACP[acyl-carrier-protein] transferase (EC 2.3.1.180), encoded by SQ7_RS16490. MetaNetX MNXR53360.
- acyl carrier protein + isobutyryl-CoA(4-) <=> 2-methylpropionyl-ACP,isobutyryl-ACP + Coenzyme A in the cytosol. 2-methylpropionyl-CoA[acyl-carrier-protein] transferase (EC 2.3.1.180), encoded by SQ7_RS16490. MetaNetX MNXR53359.
- 14-methyl-pentadecanoyl-ACP + Coenzyme A <=> acyl carrier protein + fa6coa,Iso-C16:0 CoA Isohexadecanoyl-CoA in the cytosol. 14-methyl-pentadecanoyl-ACP[acyl-carrier-protein] transferase (EC 2.3.1.180), encoded by SQ7_RS16490. MetaNetX MNXR53365.
- 15-methyl-hexa-decanoyl-ACP + Coenzyme A <=> acyl carrier protein + fa11coa, Iso-C17:0 CoA Isoheptadecanoyl-CoA in the cytosol. 15-methyl-hexa-decanoyl-ACP[acyl-carrier-protein] transferase (EC 2.3.1.180), encoded by SQ7_RS16490. MetaNetX MNXR53363.
- 13-methyl-tetra-decanoyl-ACP + Coenzyme A <=> acyl carrier protein + fa3coa,Iso-C15:0 CoA Isopentadecanoyl-CoA in the cytosol. 13-methyl-tetra-decanoyl-ACP[acyl-carrier-protein] transferase (EC 2.3.1.180), encoded by SQ7_RS16490. MetaNetX MNXR53362.
- 12-methyl-tridecanoyl-ACP + Coenzyme A <=> acyl carrier protein + fa1coa,Iso-C14:0 CoA Isotetradecanoyl-CoA in the cytosol. 12-methyl-tridecanoyl-ACP[acyl-carrier-protein] transferase (EC 2.3.1.180), encoded by SQ7_RS16490. MetaNetX MNXR53364.
- acyl carrier protein + Isovaleryl-CoA <=> 3-methylbutanoyl-ACP,isovaleryl-ACP + Coenzyme A in the cytosol. 3-methylbutanoyl-CoA[acyl-carrier-protein] transferase (EC 2.3.1.180), encoded by SQ7_RS16490. MetaNetX MNXR53358.
- Coenzyme A + Palmitoyl-ACP (n-C16:0ACP) <=> acyl carrier protein + Palmitoyl-CoA (n-C16:0CoA) in the cytosol. hexadecanoyl-ACP[acyl-carrier-protein] transferase (EC 2.3.1.180), encoded by SQ7_RS16490. MetaNetX MNXR78083.
- Coenzyme A + Octadecanoyl-ACP (n-C18:0ACP) <=> acyl carrier protein + Stearoyl-CoA (n-C18:0CoA) in the cytosol. stearyl-ACP[acyl-carrier-protein] transferase (EC 2.3.1.180), encoded by SQ7_RS16490. MetaNetX MNXR53368.
- Coenzyme A + Myristoyl-ACP (n-C14:0ACP) <=> acyl carrier protein + Tetradecanoyl-CoA (n-C14:0CoA) in the cytosol. tetradecanoyl-ACP[acyl-carrier-protein] transferase (EC 2.3.1.180), encoded by SQ7_RS16490. MetaNetX MNXR53366.
- 1-tetradecanoyl-sn-glycerol 3-phosphate + Tetradecanoyl-CoA (n-C14:0CoA) => Coenzyme A + 1,2-ditetradecanoyl-sn-glycerol 3-phosphate in the cytosol. myristoyl-1-acylglycerol-3-phosphate O-acyltransferase (EC 2.3.1.51), encoded by SQ7_RS15595. MetaNetX MNXR94333.
- CTP + proton + 1,2-ditetradecanoyl-sn-glycerol 3-phosphate => CDP-1,2-ditetradecanoylglycerol + Diphosphate in the cytosol. CDP-diacylglycerol synthetase (n-C14:0) (EC 2.7.7.41), encoded by SQ7_RS14845. MetaNetX MNXR82152.
- CDP-1,2-ditetradecanoylglycerol + Glycerol 3-phosphate => CMP + proton + Phosphatidylglycerophosphate (ditetradecanoyl, n-C14:0) in the cytosol. Phosphatidylglycerol synthase (n-C14:0) (EC 2.7.8.5), encoded by SQ7_RS18180. MetaNetX MNXR69693.
- 1-octadecanoyl-sn-glycerol 3-phosphate + Stearoyl-CoA (n-C18:0CoA) => Coenzyme A + 1,2-dioctadecanoyl-sn-glycerol 3-phosphate in the cytosol. stearoyl-1-acylglycerol-3-phosphate O-acyltransferase (EC 2.3.1.51), encoded by SQ7_RS15595. MetaNetX MNXR94334.
- CTP + proton + 1,2-dioctadecanoyl-sn-glycerol 3-phosphate => CDP-1,2-dioctadecanoylglycerol + Diphosphate in the cytosol. CDP-diacylglycerol synthetase (n-C18:0) (EC 2.7.7.41), encoded by SQ7_RS14845. MetaNetX MNXR82154.
- CDP-1,2-dioctadecanoylglycerol + Glycerol 3-phosphate => CMP + proton + Phosphatidylglycerophosphate (dioctadecanoyl, n-C18:0) in the cytosol. Phosphatidylglycerol synthase (n-C18:0) (EC 2.7.8.5), encoded by SQ7_RS18180. MetaNetX MNXR69698.
- Water + Phosphatidylglycerophosphate (dioctadecanoyl, n-C18:0) => Phosphatidylglycerol (dioctadecanoyl, n-C18:0) + hydrogenphosphate in the cytosol. phosphatidylglycerol phosphate phosphatase (n-C18:0) (EC 3.1.3.27), no gene assigned. MetaNetX MNXR69686.
- 2 Phosphatidylglycerol (dioctadecanoyl, n-C18:0) <=> cardiolipin (tetraoctadecanoyl, n-C18:0) + Glycerol in the cytosol. stearoyl-cardiolipin synthase (EC 2.7.8.-), encoded by SQ7_RS06095 or SQ7_RS10870. MetaNetX MNXR80555.
- 2 Phosphatidylglycerol (ditetradecanoyl, n-C14:0) <=> cardiolipin (tetratetradecanoyl, n-C14:0) + Glycerol in the cytosol. myristoyl-cardiolipin synthase (EC 2.7.8.-), encoded by SQ7_RS06095 or SQ7_RS10870. MetaNetX MNXR94338.
- 2 Phosphatidylglycerol (dihexadecanoyl, n-C16:0) <=> cardiolipin (tetrahexadecanoyl, n-C16:0) + Glycerol in the cytosol. palmitoyl-cardiolipin synthase (EC 2.7.8.-), encoded by SQ7_RS06095 or SQ7_RS10870. MetaNetX MNXR80553.
- 2 Phosphatidylglycerol (12-methyl-tetradecanoyl, anteiso-C15) <=> cardiolipin (12-methyl-tetradecanoyl, anteiso-C15) + Glycerol in the cytosol. anteisopentadecanoyl-cardiolipin synthase (EC 2.7.8.-), encoded by SQ7_RS10870 or SQ7_RS06095. MetaNetX MNXR80560.
- 2 Phosphatidylglycerol (14-methyl-hexadecanoyl, anteiso-C17) <=> cardiolipin (14-methyl-hexadecanoyl, anteiso-C17) + Glycerol in the cytosol. anteisoheptadecanoyl-cardiolipin synthase (EC 2.7.8.-), encoded by SQ7_RS10870 or SQ7_RS06095. MetaNetX MNXR80557.
- 2 Phosphatidylglycerol (12-methyltridecanoyl, iso-C14) <=> cardiolipin (12-methyl-tridecanoyl, iso-C14) + Glycerol in the cytosol. isotetradecanoyl-cardiolipin synthase (EC 2.7.8.-), encoded by SQ7_RS10870 or SQ7_RS06095. MetaNetX MNXR80558.
- 2 Phosphatidylglycerol (13-methyltetradecanoyl, iso-C15) <=> cardiolipin (13-methyl-tetradecanoyl, iso-C15) + Glycerol in the cytosol. isopentadecanoyl-cardiolipin synthase (EC 2.7.8.-), encoded by SQ7_RS10870 or SQ7_RS06095. MetaNetX MNXR80559.
- 2 Phosphatidylglycerol (14-methylpentadecanoyl, iso-C16) <=> cardiolipin (14-methyl-pentadecanoyl, iso-C16) + Glycerol in the cytosol. isohexadecanoyl-cardiolipin synthase (EC 2.7.8.-), encoded by SQ7_RS06095 or SQ7_RS10870. MetaNetX MNXR80561.
- 2 Phosphatidylglycerol (15-methyl-hexadecanoyl, iso-C17) <=> cardiolipin (15-methyl-hexadecanoyl, iso-C17) + Glycerol in the cytosol. isoheptadecanoyl-cardiolipin synthase (EC 2.7.8.-), encoded by SQ7_RS06095 or SQ7_RS10870. MetaNetX MNXR80556.
- Glycerol + Nicotinamide adenine dinucleotide => glycerone + proton + Nicotinamide adenine dinucleotide - reduced in the cytosol. Glycerol dehydrogenase (EC 1.1.1.6), encoded by SQ7_RS18155 or SQ7_RS09675 or SQ7_RS07325. MetaNetX MNXR69172.
- ATP + Glycerol => ADP + Glycerol 3-phosphate + proton in the cytosol. Glycerol Kinase (EC 2.7.1.30), encoded by SQ7_RS12375. Rhea 21647; KEGG R00847; MetaNetX MNXR100348.
- Dodecanoyl-ACP (n-C12:0ACP) + Glycerol 3-phosphate => 1-acyl-sn-glycerol 3-phosphate(2-) + acyl carrier protein in the cytosol. glycerol-3-phosphate acyltransferase (C12:0) (EC 2.3.1.15), encoded by SQ7_RS11025 and SQ7_RS18020. MetaNetX MNXR55513.
- 1-acyl-sn-glycerol 3-phosphate(2-) + Dodecanoyl-ACP (n-C12:0ACP) => acyl carrier protein + 1,2-didodecanoyl-sn-glycerol 3-phosphate in the cytosol. 1-tetradecanoyl-sn-glycerol 3-phosphate O-acyltransferase (n-C12:0) (EC 2.3.1.51), encoded by SQ7_RS15595. MetaNetX MNXR68311.
- CTP + proton + 1,2-didodecanoyl-sn-glycerol 3-phosphate => CDP-1,2-didodecanoylglycerol + Diphosphate in the cytosol. CDP-diacylglycerol synthetase (n-C12:0) (EC 2.7.7.41), encoded by SQ7_RS14845. MetaNetX MNXR68647.
- CDP-1,2-didodecanoylglycerol + Glycerol 3-phosphate => CMP + proton + Phosphatidylglycerophosphate (didodecanoyl, n-C12:0) in the cytosol. Phosphatidylglycerol synthase (n-C12:0) (EC 2.7.8.5), encoded by SQ7_RS18180. MetaNetX MNXR69692.
- 1-acyl-sn-glycerol 3-phosphate(2-) + Water => laurate + Glycerol 3-phosphate + proton in the cytosol. Lysophospholipase L1 (2-acylglycerophosphotidate, n-C12:0) (EC 3.1.1.5), encoded by SQ7_RS04600. MetaNetX MNXR3269.
- Glycerol 3-phosphate + Myristoyl-ACP (n-C14:0ACP) => 1-tetradecanoyl-sn-glycerol 3-phosphate + acyl carrier protein in the cytosol. glycerol-3-phosphate acyltransferase (C14:0) (EC 2.3.1.15), encoded by SQ7_RS18020 and SQ7_RS11025. MetaNetX MNXR69065.
- 1-tetradecanoyl-sn-glycerol 3-phosphate + Myristoyl-ACP (n-C14:0ACP) => acyl carrier protein + 1,2-ditetradecanoyl-sn-glycerol 3-phosphate in the cytosol. 1-tetradecanoyl-sn-glycerol 3-phosphate O-acyltransferase (n-C14:0) (EC 2.3.1.51), encoded by SQ7_RS15595. MetaNetX MNXR81582.
- 1-tetradecanoyl-sn-glycerol 3-phosphate + Water => Glycerol 3-phosphate + proton + tetradecanoate (n-C14:0) in the cytosol. Lysophospholipase L1 (2-acylglycerophosphotidate, n-C14:0) (EC 3.1.1.5), encoded by SQ7_RS04600. MetaNetX MNXR3270.
- Glycerol 3-phosphate + cis-tetradec-7-enoyl-[acyl-carrier protein] (n-C14:1) => 1-tetradec-7-enoyl-sn-glycerol 3-phosphate + acyl carrier protein in the cytosol. glycerol-3-phosphate acyltransferase (C14:1) (EC 2.3.1.15), encoded by SQ7_RS18020 and SQ7_RS11025. MetaNetX MNXR69066.
- 1-tetradec-7-enoyl-sn-glycerol 3-phosphate + cis-tetradec-7-enoyl-[acyl-carrier protein] (n-C14:1) => acyl carrier protein + 1,2-ditetradec-7-enoyl-sn-glycerol 3-phosphate in the cytosol. 1-tetradec-7-enoyl-sn-glycerol 3-phosphate O-acyltransferase (n-C14:1) (EC 2.3.1.51), encoded by SQ7_RS15595. MetaNetX MNXR68313.
- CTP + proton + 1,2-ditetradec-7-enoyl-sn-glycerol 3-phosphate => CDP-1,2-ditetradec-7-enoylglycerol + Diphosphate in the cytosol. CDP-diacylglycerol synthetase (n-C14:1) (EC 2.7.7.41), encoded by SQ7_RS14845. MetaNetX MNXR68649.
- CDP-1,2-ditetradec-7-enoylglycerol + Glycerol 3-phosphate => CMP + proton + Phosphatidylglycerophosphate (ditetradec-7-enoyl, n-C14:1) in the cytosol. Phosphatidylglycerol synthase (n-C14:1) (EC 2.7.8.5), encoded by SQ7_RS18180. MetaNetX MNXR69694.
- 1-tetradec-7-enoyl-sn-glycerol 3-phosphate + Water => Glycerol 3-phosphate + proton + tetradecenoate (n-C14:1) in the cytosol. Lysophospholipase L1 (2-acylglycerophosphotidate, n-C14:1) (EC 3.1.1.5), encoded by SQ7_RS04600. MetaNetX MNXR69333.
- Glycerol 3-phosphate + Palmitoyl-ACP (n-C16:0ACP) => 1-hexadecanoyl-sn-glycerol 3-phosphate + acyl carrier protein in the cytosol. glycerol-3-phosphate acyltransferase (C16:0) (EC 2.3.1.15), encoded by SQ7_RS11025 and SQ7_RS18020. MetaNetX MNXR69067.
- 1-hexadecanoyl-sn-glycerol 3-phosphate + Palmitoyl-CoA (n-C16:0CoA) => Coenzyme A + 1,2-dihexadecanoyl-sn-glycerol 3-phosphate in the cytosol. palmitoyl-1-acylglycerol-3-phosphate O-acyltransferase (EC 2.3.1.51), encoded by SQ7_RS15595. MetaNetX MNXR94332.
- CTP + proton + 1,2-dihexadecanoyl-sn-glycerol 3-phosphate => CDP-1,2-dihexadecanoylglycerol + Diphosphate in the cytosol. CDP-diacylglycerol synthetase (n-C16:0) (EC 2.7.7.41), encoded by SQ7_RS14845. MetaNetX MNXR82153.
- CDP-1,2-dihexadecanoylglycerol + Glycerol 3-phosphate => CMP + proton + Phosphatidylglycerophosphate (dihexadecanoyl, n-C16:0) in the cytosol. Phosphatidylglycerol synthase (n-C16:0) (EC 2.7.8.5), encoded by SQ7_RS18180. MetaNetX MNXR69695.
- 1-hexadecanoyl-sn-glycerol 3-phosphate + Palmitoyl-ACP (n-C16:0ACP) => acyl carrier protein + 1,2-dihexadecanoyl-sn-glycerol 3-phosphate in the cytosol. 1-hexadecanoyl-sn-glycerol 3-phosphate O-acyltransferase (n-C16:0) (EC 2.3.1.51), encoded by SQ7_RS15595. MetaNetX MNXR81583.
- 1-hexadecanoyl-sn-glycerol 3-phosphate + Water => Glycerol 3-phosphate + proton + Hexadecanoate (n-C16:0) in the cytosol. Lysophospholipase L1 (2-acylglycerophosphotidate, n-C16:0) (EC 3.1.1.5), encoded by SQ7_RS04600. MetaNetX MNXR69334.
- Glycerol 3-phosphate + cis-hexadec-9-enoyl-[acyl-carrier protein] (n-C16:1) => 1-hexadec-9-enoyl-sn-glycerol 3-phosphate + acyl carrier protein in the cytosol. glycerol-3-phosphate acyltransferase (C16:1) (EC 2.3.1.15), encoded by SQ7_RS11025 and SQ7_RS18020. MetaNetX MNXR82925.
- 1-hexadec-9-enoyl-sn-glycerol 3-phosphate + cis-hexadec-9-enoyl-[acyl-carrier protein] (n-C16:1) => acyl carrier protein + 1,2-dihexadec-9-enoyl-sn-glycerol 3-phosphate in the cytosol. 1-hexadec-7-enoyl-sn-glycerol 3-phosphate O-acyltransferase (n-C16:1) (EC 2.3.1.51), encoded by SQ7_RS15595. MetaNetX MNXR81585.
- CTP + proton + 1,2-dihexadec-9-enoyl-sn-glycerol 3-phosphate => CDP-1,2-dihexadec-9-enoylglycerol + Diphosphate in the cytosol. CDP-diacylglycerol synthetase (n-C16:1) (EC 2.7.7.41), encoded by SQ7_RS14845. MetaNetX MNXR68652.
- CDP-1,2-dihexadec-9-enoylglycerol + Glycerol 3-phosphate => CMP + proton + Phosphatidylglycerophosphate (dihexadec-9-enoyl, n-C16:1) in the cytosol. Phosphatidylglycerol synthase (n-C16:1) (EC 2.7.8.5), encoded by SQ7_RS18180. MetaNetX MNXR69697.
- 1-hexadec-9-enoyl-sn-glycerol 3-phosphate + Water => Glycerol 3-phosphate + proton + Hexadecenoate (n-C16:1) in the cytosol. Lysophospholipase L1 (2-acylglycerophosphotidate, n-C16:1) (EC 3.1.1.5), encoded by SQ7_RS04600. MetaNetX MNXR80380.
- Glycerol 3-phosphate + Octadecanoyl-ACP (n-C18:0ACP) => 1-octadecanoyl-sn-glycerol 3-phosphate + acyl carrier protein in the cytosol. glycerol-3-phosphate acyltransferase (C18:0) (EC 2.3.1.15), encoded by SQ7_RS11025 and SQ7_RS18020. MetaNetX MNXR82926.
- 1-octadecanoyl-sn-glycerol 3-phosphate + Octadecanoyl-ACP (n-C18:0ACP) => acyl carrier protein + 1,2-dioctadecanoyl-sn-glycerol 3-phosphate in the cytosol. 1-octadecanoyl-sn-glycerol 3-phosphate O-acyltransferase (n-C18:0) (EC 2.3.1.51), encoded by SQ7_RS15595. MetaNetX MNXR81586.
- Water + 1,2-dioctadecanoyl-sn-glycerol 3-phosphate => 1,2-Diacyl-sn-glycerol (dioctadecanoyl, n-C18:0) + hydrogenphosphate in the cytosol. Phosphatidate phosphatase (n-C18:0) (EC 3.1.3.4), no gene assigned. MetaNetX MNXR94236.
- 1,2-Diacyl-sn-glycerol (dioctadecanoyl, n-C18:0) + ATP => ADP + proton + 1,2-dioctadecanoyl-sn-glycerol 3-phosphate in the cytosol. diacylglycerol kinase (n-C18:0) (EC 2.7.1.107), encoded by SQ7_RS14445. MetaNetX MNXR94183.
- 1-octadecanoyl-sn-glycerol 3-phosphate + Water => Glycerol 3-phosphate + proton + octadecanoate (n-C18:0) in the cytosol. Lysophospholipase L1 (2-acylglycerophosphotidate, n-C18:0) (EC 3.1.1.5), encoded by SQ7_RS04600. MetaNetX MNXR69336.
- Glycerol 3-phosphate + cis-octadec-11-enoyl-[acyl-carrier protein] (n-C18:1) => 1-octadec-11-enoyl-sn-glycerol 3-phosphate + acyl carrier protein in the cytosol. glycerol-3-phosphate acyltransferase (C18:1) (EC 2.3.1.15), encoded by SQ7_RS11025 and SQ7_RS18020. MetaNetX MNXR82928.
- 1-octadec-11-enoyl-sn-glycerol 3-phosphate + cis-octadec-11-enoyl-[acyl-carrier protein] (n-C18:1) => acyl carrier protein + 1,2-dioctadec-11-enoyl-sn-glycerol 3-phosphate in the cytosol. 1-octadec-7-enoyl-sn-glycerol 3-phosphate O-acyltransferase (n-C18:1) (EC 2.3.1.51), encoded by SQ7_RS15595. MetaNetX MNXR81588.
- CTP + proton + 1,2-dioctadec-11-enoyl-sn-glycerol 3-phosphate => CDP-1,2-dioctadec-11-enoylglycerol + Diphosphate in the cytosol. CDP-diacylglycerol synthetase (n-C18:1) (EC 2.7.7.41), encoded by SQ7_RS14845. MetaNetX MNXR68654.
- CDP-1,2-dioctadec-11-enoylglycerol + Glycerol 3-phosphate => CMP + proton + Phosphatidylglycerophosphate (dioctadec-11-enoyl, n-C18:1) in the cytosol. Phosphatidylglycerol synthase (n-C18:1) (EC 2.7.8.5), encoded by SQ7_RS18180. MetaNetX MNXR69699.
- 1-octadec-11-enoyl-sn-glycerol 3-phosphate + Water => Glycerol 3-phosphate + proton + octadecenoate (n-C18:1) in the cytosol. Lysophospholipase L1 (2-acylglycerophosphotidate, n-C18:1) (EC 3.1.1.5), encoded by SQ7_RS04600. MetaNetX MNXR69337.
- fa4coa,Anteiso-C15:0 CoA Anteisopentadecanoyl-CoA + Glycerol 3-phosphate + proton => 1-anteisopentadecanoyl-sn-glycerol 3-phosphate (12-methyl-tetradecanoyl, anteiso-C15) + Coenzyme A in the cytosol. anteisopentadecanoyl-glycerol-3-phosphate O-acyltransferase (EC 2.3.1.15), encoded by SQ7_RS18020 and SQ7_RS11025. MetaNetX MNXR28666.
- 1-anteisopentadecanoyl-sn-glycerol 3-phosphate (12-methyl-tetradecanoyl, anteiso-C15) + fa4coa,Anteiso-C15:0 CoA Anteisopentadecanoyl-CoA => Coenzyme A + proton + 1,2-dianteisopentadecanoyl-sn-glycerol 3-phosphate (12-methyl-tetradecanoyl, anteiso-C15) in the cytosol. anteisopentadecanoyl-1-acylglycerol-3-phosphate O-acyltransferase (EC 2.3.1.51), encoded by SQ7_RS15595. MetaNetX MNXR28675.
- CTP + proton + 1,2-dianteisopentadecanoyl-sn-glycerol 3-phosphate (12-methyl-tetradecanoyl, anteiso-C15) => CDP-1,2-dianteisopentadecanoylglycerol (12-methyl-tetradecanoyl, anteiso-C15) + Diphosphate in the cytosol. anteisopentadecanoyl-phosphatidate cytidylyltransferase (EC 2.7.7.41), encoded by SQ7_RS14845. MetaNetX MNXR80505.
- CDP-1,2-dianteisopentadecanoylglycerol (12-methyl-tetradecanoyl, anteiso-C15) + Glycerol 3-phosphate => CMP + proton + Phosphatidylglycerophosphate (12-methyl-tetradecanoyl, anteiso-C15) in the cytosol. anteisopentadecanoyl-CDPdiacylglycerolsn-glycerol-3-phosphate 3-phosphatidyltransferase (EC 2.7.8.5), encoded by SQ7_RS18180. MetaNetX MNXR28720.
- fa12coa,Anteiso-C17:0 CoA Anteisoheptadecanoyl-CoA + Glycerol 3-phosphate => 1-anteisoheptadecanoyl-sn-glycerol 3-phosphate (14-methyl-hexadecanoyl, anteiso-C17) + Coenzyme A in the cytosol. anteisoheptadecanoyl-glycerol-3-phosphate O-acyltransferase (EC 2.3.1.15), encoded by SQ7_RS11025 and SQ7_RS18020. MetaNetX MNXR28663.
- 1-anteisoheptadecanoyl-sn-glycerol 3-phosphate (14-methyl-hexadecanoyl, anteiso-C17) + fa12coa,Anteiso-C17:0 CoA Anteisoheptadecanoyl-CoA => Coenzyme A + 1,2-dianteisoheptadecanoyl-sn-glycerol 3-phosphate (14-methyl-hexadecanoyl, anteiso-C17) in the cytosol. anteisoheptadecanoyl-1-acylglycerol-3-phosphate O-acyltransferase (EC 2.3.1.51), encoded by SQ7_RS15595. MetaNetX MNXR28671.
- CTP + proton + 1,2-dianteisoheptadecanoyl-sn-glycerol 3-phosphate (14-methyl-hexadecanoyl, anteiso-C17) => CDP-1,2-dianteisoheptadecanoylglycerol (14-methyl-hexadecanoyl, anteiso-C17) + Diphosphate in the cytosol. anteisoheptadecanoyl-phosphatidate cytidylyltransferase (EC 2.7.7.41), encoded by SQ7_RS14845. MetaNetX MNXR80502.
- CDP-1,2-dianteisoheptadecanoylglycerol (14-methyl-hexadecanoyl, anteiso-C17) + Glycerol 3-phosphate => CMP + proton + Phosphatidylglycerophosphate (14-methyl-hexadecanoyl, anteiso-C17) in the cytosol. anteisoheptadecanoyl-CDPdiacylglycerolsn-glycerol-3-phosphate 3-phosphatidyltransferase (EC 2.7.8.5), encoded by SQ7_RS18180. MetaNetX MNXR28717.
- Water + Phosphatidylglycerophosphate (14-methyl-hexadecanoyl, anteiso-C17) => Phosphatidylglycerol (14-methyl-hexadecanoyl, anteiso-C17) + hydrogenphosphate in the cytosol. anteisoheptadecanoyl-Phosphatidylglycerophosphate phosphohydrolase (EC 3.1.3.27), no gene assigned. MetaNetX MNXR28723.
- CDP-1,2-dianteisoheptadecanoylglycerol (14-methyl-hexadecanoyl, anteiso-C17) + L-serine => CMP + proton + Phosphatidylserine (14-methyl-hexadecanoyl, anteiso-C17) in the cytosol. anteisoheptadecanoyl-CDPdiacylglycerol-serine O-phosphatidyltransferase (EC 2.7.8.8), no gene assigned. MetaNetX MNXR28684.
- proton + Phosphatidylserine (14-methyl-hexadecanoyl, anteiso-C17) => Carbon dioxide + Phosphatidylethanolamine (14-methyl-hexadecanoyl, anteiso-C17) in the cytosol. anteisoheptadecanoyl-phosphatidylserine decarboxylase (EC 4.1.1.65), no gene assigned. MetaNetX MNXR28690.
- Water + 1,2-dianteisoheptadecanoyl-sn-glycerol 3-phosphate (14-methyl-hexadecanoyl, anteiso-C17) => 1,2-Dianteisoheptadecanoyl-sn-glycerol + hydrogenphosphate in the cytosol. anteisoheptadecanoyl-phosphatidic acid phosphatase (EC 3.1.3.4), no gene assigned. MetaNetX MNXR28696.
- 1,2-Dianteisoheptadecanoyl-sn-glycerol + UDPglucose <=> proton + Monoglucosyl-1,2 dianteisoheptadecanoylglycerol + UDP in the cytosol. anteisoheptadecanoyl-UDP-glucosyltransferase (monoglucosyl), no gene assigned. MetaNetX MNXR80529.
- Monoglucosyl-1,2 dianteisoheptadecanoylglycerol + UDPglucose <=> Diglucosyl-1,2 dianteisoheptadecanoylglycerol + proton + UDP in the cytosol. anteisoheptadecanoyl-UDP-glucosyltransferase (diglucosyl), no gene assigned. MetaNetX MNXR80520.
- 1,2-Dianteisoheptadecanoyl-sn-glycerol + ATP => ADP + proton + 1,2-dianteisoheptadecanoyl-sn-glycerol 3-phosphate (14-methyl-hexadecanoyl, anteiso-C17) in the cytosol. anteisoheptadecanoyl-Diacylglycerol kinase (EC 2.7.1.107), encoded by SQ7_RS14445. MetaNetX MNXR28711.

Subsystem: Glycerophospholipid metabolism